# Aminoacyl-tRNA biosynthesis - Paenibacillus sp. lzh-N1
KEGG pathway plzh00970
Organism: Paenibacillus sp. lzh-N1 (Prokaryotes > Bacteria > Bacilli > Paenibacillus)
Genes are placed on KEGG's reference pathway by orthology. The organism may not use every step.
Only part of this genome's gene assignments is listed here.
Class: Genetic Information Processing > Translation

Reactions:
- Glycine => Glycyl-tRNA(Gly). ATP + Glycine + tRNA(Gly) <=> AMP + Diphosphate + Glycyl-tRNA(Gly) (R03654, EC 6.1.1.14). Catalysed by glycyl-tRNA synthetase alpha chain: glyQ (C0638_16545).
- L-Histidine => L-Histidyl-tRNA(His). ATP + L-Histidine + tRNA(His) <=> AMP + Diphosphate + L-Histidyl-tRNA(His) (R03655, EC 6.1.1.21). Catalysed by histidyl-tRNA synthetase: C0638_14350.
- L-Lysine => L-Lysyl-tRNA. ATP + L-Lysine + tRNA(Lys) <=> AMP + Diphosphate + L-Lysyl-tRNA (R03658, EC 6.1.1.6). Catalysed by lysyl-tRNA synthetase, class II: lysS (C0638_07380).
- L-Threonine => L-Threonyl-tRNA(Thr). ATP + L-Threonine + tRNA(Thr) <=> AMP + Diphosphate + L-Threonyl-tRNA(Thr) (R03663, EC 6.1.1.3). Catalysed by threonyl-tRNA synthetase: C0638_04880.
- L-Tryptophan => L-Tryptophanyl-tRNA(Trp). ATP + L-Tryptophan + tRNA(Trp) <=> AMP + Diphosphate + L-Tryptophanyl-tRNA(Trp) (R03664, EC 6.1.1.2). Catalysed by tryptophanyl-tRNA synthetase: trpS (C0638_12855).
- L-Aspartate => L-Aspartyl-tRNA(Asp). tRNA(Asp) + L-Aspartate + ATP <=> L-Aspartyl-tRNA(Asp) + Diphosphate + AMP (R05577, EC 6.1.1.12). Catalysed by aspartyl-tRNA synthetase: C0638_17155.

Other genes on the map:
- C0638_14180: tRNA-Asn [K14220]
- C0638_06935: tRNA-Asp [K14221]
- C0638_05925: tRNA-Phe [K14231]
- C0638_05345: tRNA-Tyr [K14236]
